AGORA2 Mycobacterium abscessus M115: Respiration
Organism: Mycobacterium abscessus M115
26 reactions and 43 genes.
Reactions are grouped by the subsystem they have in other AGORA2 strains.

- ADP [cytoplasm] + 4 H+ [extracellular] + phosphate [cytoplasm] -> ATP [cytoplasm] + H2O [cytoplasm] + 3 H+ [cytoplasm]. ATP synthase (four protons for one ATP) (EC 3.6.3.14), encoded by UUM_RS0117530 and UUM_RS0117535 and unknown genes and UUM_RS0117525 and unknown genes and UUM_RS0117520.
- 2 Ferrocytochrome C + 2 H+ + 0.5 O2 -> 2 Ferricytochrome c + H2O in the cytoplasm. cytochrome-c oxidase (2 protons) (EC 1.9.3.1), encoded by UUM_RS0114510 or UUM_RS0113100 or UUM_RS0107805 or UUM_RS0111135 or UUM_RS0118860.
- 2 Ferrocytochrome C [cytoplasm] + 6 H+ [cytoplasm] + 0.5 O2 [cytoplasm] -> 2 Ferricytochrome c [cytoplasm] + H2O [cytoplasm] + 4 H+ [extracellular]. cytochrome-c oxidase (H+/e- = 2) (EC 1.9.3.1), encoded by (UUM_RS0113100 or UUM_RS0107805 or UUM_RS0111135) and UUM_RS0114510 and unknown gene and UUM_RS0118860.
- 2 H+ [cytoplasm] + 0.5 O2 [cytoplasm] + Ubiquinol-8 [cytoplasm] -> H2O [cytoplasm] + 2 H+ [extracellular] + Ubiquinone-8 [cytoplasm]. cytochrome oxidase bd (ubiquinol-8: 2 protons) (EC 1.10.3.14), encoded by 1162287.3.2202_19.peg or 1162287.3.2203_17.peg.
- Reduced FMN + Isethionic acid + O2 -> FMN + glycolaldehyde + H2O + H+ + Sulfite in the cytoplasm. FMNH2-dependent monooxygenase (EC 1.14.14.5), encoded by UUM_RS0117920.
- Reduced FMN + methanesulfonate + O2 -> formaldehyde + FMN + H2O + H+ + Sulfite in the cytoplasm. FMNH2-dependent monooxygenase (methanesulfonate) (EC 1.14.14.34, 1.14.14.5, 1.14.14.), encoded by UUM_RS0117920.
- ethanesulfonate + Reduced FMN + O2 -> Acetaldehyde + FMN + H2O + H+ + Sulfite in the cytoplasm. FMNH2-dependent monooxygenase (ethanesulfonate), encoded by UUM_RS0117920.
- butanesulfonate + Reduced FMN + O2 -> Butanal + FMN + H2O + H+ + Sulfite in the cytoplasm. FMNH2-dependent monooxygenase (butanesulfonate) (EC 1.14.14.5), encoded by UUM_RS0117920.
- Reduced FMN + hexanesulfonate + O2 -> FMN + H2O + H+ + hexanal + Sulfite in the cytoplasm. FMN-dependent monooxygenase (hexanesulfonate), encoded by UUM_RS0117920.
- Reduced FMN + O2 + sulfoacetate -> FMN + glyoxylate + H2O + H+ + Sulfite in the cytoplasm. FMNH2-dependent monooxygenase (sulfoacetate), encoded by UUM_RS0117920.
- Reduced ferredoxin + NADP+ <-> Oxidized ferredoxin + H+ + NADPH in the cytoplasm. ferredoxin oxidoreductase (EC 1.18.1.2), encoded by UUM_RS0107040 or UUM_RS0124550 or UUM_RS0102425.
- Hydrogen [cytoplasm] + 2 H+ [cytoplasm] + Ubiquinone-8 [cytoplasm] -> 2 H+ [extracellular] + Ubiquinol-8 [cytoplasm]. hydrogenase (ubiquinone-8: 2 protons) (EC 1.12.99.6), encoded by unknown genes and UUM_RS0111070 and unknown genes.
- H+ + NADH + Ubiquinone-8 -> NAD+ + Ubiquinol-8 in the cytoplasm. NADH dehydrogenase (ubiquinone-8 ) (EC 1.6.5.3), encoded by UUM_RS0111740 or UUM_RS0121265 or UUM_RS0102285.
- 4.5 H+ [cytoplasm] + NADH [cytoplasm] + Ubiquinone-8 [cytoplasm] -> 3.5 H+ [extracellular] + NAD+ [cytoplasm] + Ubiquinol-8 [cytoplasm]. NADH dehydrogenase (ubiquinone-8 & 3.5 protons) (EC 1.6.5.3), encoded by UUM_RS0118405 or (UUM_RS0118305 and UUM_RS0118345 and UUM_RS0118325 and UUM_RS0118355 and UUM_RS0118300 and UUM_RS0118310 and UUM_RS0118340 and UUM_RS0118320 and UUM_RS0118330 and UUM_RS0118335 and UUM_RS0118295 and UUM_RS0118360 and UUM_RS0118350 and UUM_RS0118315).
- 5 H+ + 3 NADH + Nitrite -> 2 H2O + 3 NAD+ + Ammonium in the cytoplasm. nitrite Reductase (NADH) (EC 1.7.1.15), encoded by 1162287.3.4434_49.peg or 1162287.3.4435_52.peg.
- 5 H+ + 3 NADPH + Nitrite -> 2 H2O + 3 NADP+ + Ammonium in the cytoplasm. Nitrite reductase (NADP) (EC 1.7.1.4), encoded by 1162287.3.4434_49.peg or 1162287.3.4435_52.peg.
- 4 H+ [cytoplasm] + Menaquinol 8 [cytoplasm] + 0.5 O2 [cytoplasm] -> H2O [cytoplasm] + 4 H+ [extracellular] + Menaquinone 8 [cytoplasm]. Cytochrome oxidase, proton pump (Menaquinol) (EC 1.10.3.12), encoded by 1162287.3.1547_6.peg or 1162287.3.2215_6.peg or 1162287.3.2612_6.peg or 1162287.3.2888_8.peg or 1162287.3.2889_5.peg or 1162287.3.3752_7.peg.
- H+ + Menaquinone 8 + NADH -> Menaquinol 8 + NAD+ in the cytoplasm. NADH dehydrogenase (menaquinone-8 & 0 protons) (EC 1.6.5.3), encoded by UUM_RS0102285 or UUM_RS0121265 or UUM_RS0111740.
- 2 H+ [cytoplasm] + Menaquinol 8 [cytoplasm] + 0.5 O2 [cytoplasm] -> H2O [cytoplasm] + 2 H+ [extracellular] + Menaquinone 8 [cytoplasm]. cytochrome oxidase bd (menaquinol-8: 2 protons) (EC 1.10.3.12), encoded by 1162287.3.2202_19.peg or 1162287.3.2203_17.peg.
- 3 H+ [cytoplasm] + Menaquinone 8 [cytoplasm] + NADH [cytoplasm] -> 2 H+ [extracellular] + Menaquinol 8 [cytoplasm] + NAD+ [cytoplasm]. NADH dehydrogenase (menaquinone-8 & 2 protons) (EC 1.6.5.3), encoded by UUM_RS0118405.
- Dimethyl sulfoxide + Menaquinol 8 -> Dimethyl sulfide + H2O + Menaquinone 8 in the cytoplasm. Dimethyl sulfoxide reductase (Menaquinol 8) (EC 1.8.5.3), encoded by unknown genes and UUM_RS0118280.
- H+ + Menaquinol 8 + Trimethylamine N-oxide -> H2O + Menaquinone 8 + trimethylamine in the cytoplasm. Trimethylamine N-oxide reductase (menaquinol 8) (EC 1.6.6.9), encoded by unknown gene and UUM_RS0118280 and unknown gene.
- 2-Demethylmenaquinol 8 + Dimethyl sulfoxide -> 2-Demethylmenaquinone 8 + Dimethyl sulfide + H2O in the cytoplasm. Dimethyl sulfoxide reductase (Demethylmenaquinol 8) (EC 1.8.5.3), encoded by UUM_RS0118280 and unknown genes.
- 2-Demethylmenaquinone 8 [cytoplasm] + 3.8 H+ [cytoplasm] + NADH [cytoplasm] -> 2-Demethylmenaquinol 8 [cytoplasm] + 2.8 H+ [extracellular] + NAD+ [cytoplasm]. NADH dehydrogenase (demethylmenaquinone-8 & 2.8 protons) (EC 1.6.5.3), encoded by UUM_RS0118405.
- 2-Demethylmenaquinol 8 + H+ + Trimethylamine N-oxide -> 2-Demethylmenaquinone 8 + H2O + trimethylamine in the cytoplasm. Trimethylamine N-oxide reductase (demethylmenaquinol 8) (EC 1.6.6.9), encoded by unknown gene and UUM_RS0118280 and unknown gene.
- 2-Demethylmenaquinone 8 + H+ + NADH -> 2-Demethylmenaquinol 8 + NAD+ in the cytoplasm. NADH dehydrogenase (demethylmenaquinone-8 & 0 protons) (EC 1.6.5.3), encoded by UUM_RS0102285 or UUM_RS0121265 or UUM_RS0111740.

Genes: UUM_RS0117530, UUM_RS0117535, UUM_RS0117525, UUM_RS0117520, UUM_RS0114510, UUM_RS0113100, UUM_RS0107805, UUM_RS0111135, UUM_RS0118860, 1162287.3.1547_6.peg, 1162287.3.2215_6.peg, 1162287.3.2612_6.peg, 1162287.3.2888_8.peg, 1162287.3.2889_5.peg, 1162287.3.3752_7.peg, 1162287.3.2202_19.peg, 1162287.3.2203_17.peg, UUM_RS0118280, UUM_RS0117920, UUM_RS0107040, UUM_RS0124550, UUM_RS0102425, UUM_RS0111070, UUM_RS0102285, UUM_RS0121265, UUM_RS0111740, UUM_RS0118405, UUM_RS0118305, UUM_RS0118345, UUM_RS0118325, UUM_RS0118355, UUM_RS0118300, UUM_RS0118310, UUM_RS0118340, UUM_RS0118320, UUM_RS0118330, UUM_RS0118335, UUM_RS0118295, UUM_RS0118360, UUM_RS0118350, UUM_RS0118315, 1162287.3.4434_49.peg, 1162287.3.4435_52.peg